AGORA2 Salmonella enterica subsp enterica serovar Heidelberg str SL476: Ascorbate and aldarate metabolism
Organism: Salmonella enterica subsp enterica serovar Heidelberg str SL476
9 reactions and 15 genes.

- 2-Dehydro-3-deoxy-L-pentonate => 2,5-Dioxopentanoate + H2O in the cytosol. 2-Dehydro-3-deoxy-L-arabinonate hydro-lyase (EC 4.2.1.43), encoded by WP_000048160.1 or SEHA_RS11695.
- L-ascorbate-6-phosphate + H2O => 3-keto-L-gulonate-6-phosphate + H+ in the cytosol. L-ascorbate 6-phosphate lactonase (EC 3.1.1.-), encoded by SEHA_RS23190.
- D-Galactarate => 5-Dehydro-4-deoxy-D-glucarate + H2O in the cytosol. galactarate dehydratase (EC 4.2.1.42), encoded by (SEHA_RS17300 or WP_000739137.1) or (WP_000822143.1 or WP_000697840.1 or SEHA_RS11635 or SEHA_RS20615).
- 5-Dehydro-4-deoxy-D-glucarate + H+ => 2,5-Dioxopentanoate + CO2 + H2O in the cytosol. 5-Dehydro-4-deoxy-D-glucarate hydro-lyase (decarboxylating), irreversible, encoded by WP_000565905.1.
- 5-Dehydro-4-deoxy-D-glucarate => 2-Hydroxy-3-oxopropanoate + Pyruvate in the cytosol. 5-dehydro-4-deoxyglucarate aldolase (EC 4.1.2.20), encoded by SEHA_RS17295.
- 2-Hydroxy-3-oxopropanoate + Pyruvate <=> 2-Dehydro-3-deoxy-D-glucarate in the cytosol. 2-dehydro-3-deoxyglucarate aldolase (EC 4.1.2.20), encoded by SEHA_RS17295.
- D-glucarate(2-) => 5-Dehydro-4-deoxy-D-glucarate + H2O in the cytosol. glucarate dehydratase (EC 4.2.1.40), encoded by WP_000107113.1 or WP_071526805.1 or SEHA_RS15580.
- D-glucarate(2-) => 2-Dehydro-3-deoxy-D-glucarate + H2O in the cytosol. D-glucarate hydro-lyase (EC 4.2.1.40), encoded by WP_071526805.1 or SEHA_RS15580 or WP_000107113.1.
- L-gulono-1,4-lactone + H2O <=> L-gulonate + H+ in the cytosol. L-Gulono-1,4-lactone lactonohydrolase, encoded by WP_000560527.1.